Organism: Saccharomyces cerevisiae
Category: Metabolite Pathway / Metabolic

## Description
The biosynthesis of cardiolipin (CL) begins in the endoplasmic reticulum. Glycerone phosphate interacts with an NADPH resulting in the release of NADP and glycerol 3-phosphate. Glycerol 3-phosphate reacts with glycerol-3-phosphate O-acyltransferase resulting in the release of 1-acyl-sn-glycerol 3-phosphate (lysophosphatidic acid or LysoPA). The resulting compound reacts with an acyl-CoA via lysophosphatidate acyltransferase, resulting in the release of a phosphatidic acid (PA or 1,2-diacyl-sn-glycerol 3-phosphate). Phosphatidic acid is transported to the mitochondrial outer membrane. Once in, it gets transported into the mitochondrial inner membrane. The phosphatidic acid reacts with cytidine triphosphate through a phosphatidate cytidyltransferase resulting in the release of a CDP-diacylglycerol (CDP-DG). The resulting compound reacts with a glycerol 3-phosphate through a CDP-diacylglycerol-glycerol-3-phosphate 3-phosphatidyltransferase resulting in the release of cytidine monophosphate and phosphatidylglycerophosphate (PGP). PGP reacts with phosphatidylglycerophosphatase GEP4 resulting in the release of phosphatidylglycerol (PG). PG reacts with a CDP-DG through a cardiolipin synthase resulting in the release of CL and cytidine monophosphate. Cardiolipin remodelling begins with the removal of an acyl chain to form 1-monolysocardiolipin (1-MLCL) via the lipase Cld1p. This is followed by the enzyme Taz1p transferring an acyl chain from a phospholipid (e.g. phosphatidylcholine) to reform cardiolipin.

## Steps
1. Hydrogen Ion + Glycerone phosphate + NADPH => NADP + Glycerol 3-phosphate
2. (2E)-Hexadecenoyl-CoA + Glycerol 3-phosphate => Coenzyme A + 1-palmitoylglycerol 3-phosphate; enzyme: Glycerol-3-phosphate O-acyltransferase (GPT2, SCT1)
3. Palmityl-CoA + 1-palmitoylglycerol 3-phosphate => Coenzyme A + PA(14:1(11Z)/15:1(11Z)); enzyme: oleoyl-CoA: lysophosphatidate acyltransferase (LOA1, ALE1, TGL4, SLC1, TGL5)
4. Transport: PA(14:1(11Z)/15:1(11Z)) [Mitochondrial Outer Membrane] => PA(14:1(11Z)/15:1(11Z)) [Inner Membrane]; transporter: Ups1/Mdm35p heterodimer (UPS1, MDM35)
5. Transport: PA(14:1(11Z)/15:1(11Z)) [Endoplasmic Reticulum] => PA(14:1(11Z)/15:1(11Z)) [Mitochondrial Outer Membrane]; transporter: ERMES COMPLEX (MMM1, MDM12, MDM10, MDM34)
6. PA(14:1(11Z)/15:1(11Z)) + Cytidine triphosphate + Hydrogen Ion => CDP-DG(14:1(11Z)/15:1(11Z)) + Pyrophosphate; enzyme: Phosphatidate cytidylyltransferase (CDS1, TAM41); EC 2.7.7.41
7. CDP-DG(14:1(11Z)/15:1(11Z)) + Glycerol 3-phosphate => Cytidine monophosphate + PGP(16:0/16:0) + Hydrogen Ion; enzyme: CDP-diacylglycerol--glycerol-3-phosphate 3-phosphatidyltransferase (PGS1); EC 2.7.8.5
8. Water + PGP(16:0/16:0) => PG(16:0/16:0) + Phosphate; enzyme: Phosphatidylglycerophosphatase GEP4, mitochondrial (GEP4); EC 3.1.3.27
9. PG(16:0/16:0) + CDP-DG(15:1(11Z)/20:1(13Z)) => Cytidine monophosphate + Hydrogen Ion + CL(14:1(11Z)/15:1(11Z)/15:1(11Z)/20:1(13Z)); enzyme: Cardiolipin synthase (CMP-forming) (CRD1); EC 2.7.8.41
10. CL(14:1(11Z)/15:1(11Z)/15:1(11Z)/20:1(13Z)) => CL(14:1(11Z)/15:1(11Z)/15:1(11Z)/20:1(13Z)) (the change is not specified)
11. CL(14:1(11Z)/15:1(11Z)/15:1(11Z)/20:1(13Z)) => 1-MLCL(0:0/16:0/16:0/16:0); enzyme: lipase Cldp1 (CENPK1137D_3078)
12. 1-MLCL(0:0/16:0/16:0/16:0) => 2-MLCL(16:0/16:0/16:0/0:0)
13. 2-MLCL(16:0/16:0/16:0/0:0) => 2-MLCL(16:0/16:0/16:0/0:0) (the change is not specified)
14. 2-MLCL(16:0/16:0/16:0/0:0) => CL(14:1(11Z)/15:1(11Z)/15:1(11Z)/20:1(13Z)); enzyme: transacylase Taz1p (CENPK1137D_1833)

## Proteins
Glycerol-3-phosphate O-acyltransferase 2 (GPT2, P36148); Glycerol-3-phosphate O-acyltransferase 1 (SCT1, P32784); acyl-CoA:lyso-phospholipid acyltransferase (ALE1, Q08548); Probable 1-acyl-sn-glycerol-3-phosphate acyltransferase (SLC1, P33333); Lipase 4 (TGL4, P36165); Lysophosphatidic acid:oleoyl-CoA acyltransferase 1 (LOA1, Q06508); Lipase 5 (TGL5, Q12043); CDP-diacylglycerol--glycerol-3-phosphate 3-phosphatidyltransferase (PGS1, P25578); Phosphatidate cytidylyltransferase, mitochondrial (TAM41, P53230); Phosphatidylglycerophosphatase GEP4, mitochondrial (GEP4, P38812); Protein UPS1, mitochondrial (UPS1, Q05776); Mitochondrial distribution and morphology protein 34 (MDM34, P53083); Phosphatidate cytidylyltransferase (CDS1, P38221); Mitochondrial distribution and morphology protein 35 (MDM35, O60200); Maintenance of mitochondrial morphology protein 1 (MMM1, P41800); Mitochondrial distribution and morphology protein 10 (MDM10, P18409); Mitochondrial distribution and morphology protein 12 (MDM12, Q92328); Cardiolipin synthase (CMP-forming) (CRD1, Q07560); lipase Cldp1 (CENPK1137D_3078, N1P9W4); transacylase Taz1p (CENPK1137D_1833, N1NWI7)

## Metabolites
(2E)-Hexadecenoyl-CoA; 1-MLCL(0:0/16:0/16:0/16:0); 1-palmitoylglycerol 3-phosphate; 2-MLCL(16:0/16:0/16:0/0:0); CDP-DG(14:1(11Z)/15:1(11Z)); CDP-DG(15:1(11Z)/20:1(13Z)); CL(14:1(11Z)/15:1(11Z)/15:1(11Z)/20:1(13Z)); Coenzyme A; Cytidine monophosphate; Cytidine triphosphate; Glycerol 3-phosphate; Glycerone phosphate; Hydrogen Ion; NADP; NADPH; PA(14:1(11Z)/15:1(11Z)); PG(16:0/16:0); PGP(16:0/16:0); Palmityl-CoA; Phosphate; Pyrophosphate; Water

## References
PMID 8196651, PMID 7961476, PMID 15210723, PMID 7476212, PMID 8789261, PMID 9169874, PMID 11544256, PMID 8196765, PMID 24374639, PMID 7608137, PMID 1332308, PMID 8972579, PMID 820316

Pathway: Cardiolipin Biosynthesis CL(14:1(11Z)/15:1(11Z)/15:1(11Z)/20:1(13Z)) (SMP0008943, PW009801)